A KEGG organism pathway
Organism: Mycobacterium sp. JLS (Prokaryotes > Bacteria > Actinomycetota > Mycobacterium)
Projected from a reference pathway through KEGG orthologs, so not all of it need apply to this organism.

[Reaction sequence 1]
1) Pyruvate => (S)-2-Acetolactate. (S)-2-Acetolactate + CO2 <=> 2 Pyruvate (R00226, EC 2.2.1.6). Catalysed by acetolactate synthase I/II/III large subunit: Mjls_1886, Mjls_2953, Mjls_4777; acetolactate synthase I/III small subunit: Mjls_1887.
2) (S)-2-Acetolactate <=> 3-Hydroxy-3-methyl-2-oxobutanoic acid (R05071, EC 1.1.1.86). Catalysed by ketol-acid reductoisomerase: Mjls_1888.
3) 3-Hydroxy-3-methyl-2-oxobutanoic acid => (R)-2,3-Dihydroxy-3-methylbutanoate. (R)-2,3-Dihydroxy-3-methylbutanoate + NADP+ <=> 3-Hydroxy-3-methyl-2-oxobutanoic acid + NADPH + H+ (R04440, EC 1.1.1.86). Catalysed by ketol-acid reductoisomerase: Mjls_1888.
Alternative to steps 2-3: (S)-2-Acetolactate => (R)-2,3-Dihydroxy-3-methylbutanoate. (R)-2,3-Dihydroxy-3-methylbutanoate + NADP+ <=> (S)-2-Acetolactate + NADPH + H+ (R04439, EC 1.1.1.86). Catalysed by ketol-acid reductoisomerase: Mjls_1888.
4) (R)-2,3-Dihydroxy-3-methylbutanoate => 3-Methyl-2-oxobutanoic acid. (R)-2,3-Dihydroxy-3-methylbutanoate <=> 3-Methyl-2-oxobutanoic acid + H2O (R04441, EC 4.2.1.9). Catalysed by dihydroxy-acid dehydratase: Mjls_0136.
5) 3-Methyl-2-oxobutanoic acid <=> L-Valine. L-Valine + 2-Oxoglutarate <=> 3-Methyl-2-oxobutanoic acid + L-Glutamate (R01214, EC 2.6.1.42). Catalysed by branched-chain amino acid aminotransferase: Mjls_3319.
6) New starting compound: 2-Oxobutanoate => (S)-2-Aceto-2-hydroxybutanoate. Pyruvate + 2-Oxobutanoate <=> (S)-2-Aceto-2-hydroxybutanoate + CO2 (R08648, EC 2.2.1.6). Catalysed by acetolactate synthase I/II/III large subunit: Mjls_1886, Mjls_2953, Mjls_4777; acetolactate synthase I/III small subunit: Mjls_1887.
7) (S)-2-Aceto-2-hydroxybutanoate <=> (R)-3-Hydroxy-3-methyl-2-oxopentanoate (R05069, EC 1.1.1.86). Catalysed by ketol-acid reductoisomerase: Mjls_1888.
8) (R)-3-Hydroxy-3-methyl-2-oxopentanoate => (R)-2,3-Dihydroxy-3-methylpentanoate. (R)-2,3-Dihydroxy-3-methylpentanoate + NADP+ <=> (R)-3-Hydroxy-3-methyl-2-oxopentanoate + NADPH + H+ (R05068, EC 1.1.1.86). Catalysed by ketol-acid reductoisomerase: Mjls_1888.
9) (R)-2,3-Dihydroxy-3-methylpentanoate => (S)-3-Methyl-2-oxopentanoic acid. (R)-2,3-Dihydroxy-3-methylpentanoate <=> (S)-3-Methyl-2-oxopentanoic acid + H2O (R05070, EC 4.2.1.9). Catalysed by dihydroxy-acid dehydratase: Mjls_0136.
10) (S)-3-Methyl-2-oxopentanoic acid <=> L-Isoleucine. L-Isoleucine + 2-Oxoglutarate <=> (S)-3-Methyl-2-oxopentanoic acid + L-Glutamate (R02199, EC 2.6.1.42). Catalysed by branched-chain amino acid aminotransferase: Mjls_3319.

[Reaction sequence 2]
1) Oxaloacetate + Acetyl-CoA => Citrate. Citrate + CoA <=> Acetyl-CoA + H2O + Oxaloacetate (R00351, EC 2.3.3.1). Catalysed by citrate synthase: Mjls_4838, Mjls_4841.
2) Citrate => Isocitrate. Citrate <=> cis-Aconitate + H2O (R01325, EC 4.2.1.3). Catalysed by aconitate hydratase: Mjls_2486. Then: Isocitrate <=> cis-Aconitate + H2O (R01900, EC 4.2.1.3). Catalysed by aconitate hydratase: Mjls_2486. Alternatively: Citrate <=> Isocitrate (R01324, EC 4.2.1.3). Catalysed by aconitate hydratase: Mjls_2486.
3) Isocitrate => 2-Oxoglutarate. Isocitrate + NADP+ <=> Oxalosuccinate + NADPH + H+ (R01899, EC 1.1.1.42). Catalysed by isocitrate dehydrogenase: Mjls_1236. Then: Oxalosuccinate <=> 2-Oxoglutarate + CO2 (R00268, EC 1.1.1.42). Catalysed by isocitrate dehydrogenase: Mjls_1236. Alternatively: Isocitrate + NADP+ <=> 2-Oxoglutarate + CO2 + NADPH + H+ (R00267, EC 1.1.1.42). Catalysed by isocitrate dehydrogenase: Mjls_1236.

[Reaction sequence 3]
1) L-Glutamate => N-Acetyl-L-glutamate. Acetyl-CoA + L-Glutamate <=> CoA + N-Acetyl-L-glutamate (R00259, EC 2.3.1.1). Catalysed by amino-acid N-acetyltransferase: Mjls_2109; glutamate N-acetyltransferase / amino-acid N-acetyltransferase: Mjls_2986; N-acetylglutamate synthase: Mjls_0558.
2) N-Acetyl-L-glutamate => N-Acetyl-L-glutamate 5-phosphate. ATP + N-Acetyl-L-glutamate <=> ADP + N-Acetyl-L-glutamate 5-phosphate (R02649, EC 2.7.2.8). Catalysed by acetylglutamate kinase: Mjls_2985.
3) N-Acetyl-L-glutamate 5-phosphate => N-Acetyl-L-glutamate 5-semialdehyde. N-Acetyl-L-glutamate 5-semialdehyde + Orthophosphate + NADP+ <=> N-Acetyl-L-glutamate 5-phosphate + NADPH + H+ (R03443, EC 1.2.1.38). Catalysed by N-acetyl-gamma-glutamyl-phosphate reductase: Mjls_2987.
4) N-Acetyl-L-glutamate 5-semialdehyde => N-Acetylornithine. N-Acetylornithine + 2-Oxoglutarate <=> N-Acetyl-L-glutamate 5-semialdehyde + L-Glutamate (R02283, EC 2.6.1.11). Catalysed by acetylornithine/N-succinyldiaminopimelate aminotransferase: Mjls_2984.
5) N-Acetylornithine => L-Ornithine. N-Acetylornithine + L-Glutamate <=> L-Ornithine + N-Acetyl-L-glutamate (R02282, EC 2.3.1.35). Catalysed by glutamate N-acetyltransferase / amino-acid N-acetyltransferase: Mjls_2986.

[Reaction sequence 4]
1) 3-Methyl-2-oxobutanoic acid + Acetyl-CoA => alpha-Isopropylmalate. alpha-Isopropylmalate + CoA <=> Acetyl-CoA + 3-Methyl-2-oxobutanoic acid + H2O (R01213, EC 2.3.3.13). Catalysed by 2-isopropylmalate synthase: Mjls_5266.
2) alpha-Isopropylmalate => (2R,3S)-3-Isopropylmalate. alpha-Isopropylmalate <=> 2-Isopropylmaleate + H2O (R03968, EC 4.2.1.33). Catalysed by 3-isopropylmalate/(R)-2-methylmalate dehydratase large subunit: Mjls_1901; 3-isopropylmalate/(R)-2-methylmalate dehydratase small subunit: Mjls_1902. Then: (2R,3S)-3-Isopropylmalate <=> 2-Isopropylmaleate + H2O (R04001, EC 4.2.1.33). Catalysed by 3-isopropylmalate/(R)-2-methylmalate dehydratase large subunit: Mjls_1901; 3-isopropylmalate/(R)-2-methylmalate dehydratase small subunit: Mjls_1902.
3) (2R,3S)-3-Isopropylmalate => 4-Methyl-2-oxopentanoate. (2R,3S)-3-Isopropylmalate + NAD+ <=> (2S)-2-Isopropyl-3-oxosuccinate + NADH + H+ (R04426, EC 1.1.1.85). Catalysed by 3-isopropylmalate dehydrogenase: Mjls_1891, Mjls_2611. Then: 4-Methyl-2-oxopentanoate + CO2 <=> (2S)-2-Isopropyl-3-oxosuccinate (R01652). Non-enzymatic.

[Reaction sequence 5]
1) L-Aspartate => 4-Phospho-L-aspartate. ATP + L-Aspartate <=> ADP + 4-Phospho-L-aspartate (R00480, EC 2.7.2.4). Catalysed by aspartate kinase: Mjls_5257.
2) 4-Phospho-L-aspartate => L-Aspartate 4-semialdehyde. L-Aspartate 4-semialdehyde + Orthophosphate + NADP+ <=> 4-Phospho-L-aspartate + NADPH + H+ (R02291, EC 1.2.1.11). Catalysed by aspartate-semialdehyde dehydrogenase: Mjls_5256.
3) L-Aspartate 4-semialdehyde => L-2,4-Diaminobutanoate. L-Glutamate + L-Aspartate 4-semialdehyde <=> 2-Oxoglutarate + L-2,4-Diaminobutanoate (R06977, EC 2.6.1.76). Catalysed by diaminobutyrate-2-oxoglutarate transaminase: Mjls_4418.
4) L-2,4-Diaminobutanoate => N(gamma)-Acetyldiaminobutyrate. L-2,4-Diaminobutanoate + Acetyl-CoA <=> N(gamma)-Acetyldiaminobutyrate + CoA (R06978, EC 2.3.1.178). Catalysed by L-2,4-diaminobutyric acid acetyltransferase: Mjls_4417.
5) N(gamma)-Acetyldiaminobutyrate => Ectoine. N(gamma)-Acetyldiaminobutyrate <=> H2O + Ectoine (R06979, EC 4.2.1.108). Catalysed by L-ectoine synthase: Mjls_4419.

[Reaction sequence 6]
1) Pyruvate + Thiamin diphosphate => 2-(alpha-Hydroxyethyl)thiamine diphosphate. Pyruvate + Thiamin diphosphate <=> 2-(alpha-Hydroxyethyl)thiamine diphosphate + CO2 (R00014, EC 1.2.4.1, 2.2.1.6). Catalysed by pyruvate dehydrogenase E1 component subunit alpha: Mjls_1119; pyruvate dehydrogenase E1 component subunit beta: Mjls_1120; pyruvate dehydrogenase E1 component: Mjls_3373; acetolactate synthase I/II/III large subunit: Mjls_1886, Mjls_2953, Mjls_4777; acetolactate synthase I/III small subunit: Mjls_1887.
2) 2-(alpha-Hydroxyethyl)thiamine diphosphate + Enzyme N6-(lipoyl)lysine <=> [Dihydrolipoyllysine-residue acetyltransferase] S-acetyldihydrolipoyllysine + Thiamin diphosphate (R03270, EC 1.2.4.1). Catalysed by pyruvate dehydrogenase E1 component subunit alpha: Mjls_1119; pyruvate dehydrogenase E1 component subunit beta: Mjls_1120; pyruvate dehydrogenase E1 component: Mjls_3373.
3) [Dihydrolipoyllysine-residue acetyltransferase] S-acetyldihydrolipoyllysine => Acetyl-CoA + Enzyme N6-(dihydrolipoyl)lysine. Acetyl-CoA + Enzyme N6-(dihydrolipoyl)lysine <=> CoA + [Dihydrolipoyllysine-residue acetyltransferase] S-acetyldihydrolipoyllysine (R02569, EC 2.3.1.12). Catalysed by pyruvate dehydrogenase E2 component (dihydrolipoyllysine-residue acetyltransferase): Mjls_1121, Mjls_3324.
Alternative to steps 1-3: Pyruvate => Acetyl-CoA. Pyruvate + CoA + NAD+ <=> Acetyl-CoA + CO2 + NADH + H+ (R00209, EC 1.2.1.104). Catalysed by pyruvate dehydrogenase E1 component subunit alpha: Mjls_1119; pyruvate dehydrogenase E1 component subunit beta: Mjls_1120; pyruvate dehydrogenase E1 component: Mjls_3373; dihydrolipoyl dehydrogenase: Mjls_0624; pyruvate dehydrogenase E2 component (dihydrolipoyllysine-residue acetyltransferase): Mjls_1121, Mjls_3324. Alternatively: 2 Reduced ferredoxin + Acetyl-CoA + CO2 + 2 H+ <=> 2 Oxidized ferredoxin + Pyruvate + CoA (R01196, EC 1.2.7.1, 1.2.7.11). Catalysed by 2-oxoglutarate/2-oxoacid ferredoxin oxidoreductase subunit alpha: Mjls_3572; 2-oxoglutarate/2-oxoacid ferredoxin oxidoreductase subunit beta: Mjls_3571; pyruvate-ferredoxin/flavodoxin oxidoreductase: Mjls_5233. Alternatively: Pyruvate + CoA + Oxidized flavodoxin <=> Acetyl-CoA + CO2 + Reduced flavodoxin (R10866, EC 1.2.8.1). Catalysed by pyruvate-ferredoxin/flavodoxin oxidoreductase: Mjls_5233.
4) Enzyme N6-(dihydrolipoyl)lysine => Enzyme N6-(lipoyl)lysine. Enzyme N6-(dihydrolipoyl)lysine + NAD+ <=> Enzyme N6-(lipoyl)lysine + NADH + H+ (R07618, EC 1.8.1.4). Catalysed by dihydrolipoyl dehydrogenase: Mjls_0624.

[Reaction sequence 7 (genes listed for only part of it)]
1) Pyruvate => (R)-2-Methylmalate. Reaction R07399. No gene is listed for this step.
2) (R)-2-Methylmalate => 2-Methylmaleate. (R)-2-Methylmalate <=> 2-Methylmaleate + H2O (R03896, EC 4.2.1.35). Catalysed by 3-isopropylmalate/(R)-2-methylmalate dehydratase large subunit: Mjls_1901; 3-isopropylmalate/(R)-2-methylmalate dehydratase small subunit: Mjls_1902.
3) 2-Methylmaleate => D-erythro-3-Methylmalate. 2-Methylmaleate + H2O <=> D-erythro-3-Methylmalate (R03898, EC 4.2.1.35). Catalysed by 3-isopropylmalate/(R)-2-methylmalate dehydratase large subunit: Mjls_1901; 3-isopropylmalate/(R)-2-methylmalate dehydratase small subunit: Mjls_1902.
4) D-erythro-3-Methylmalate => 2-Oxobutanoate. 2-Oxobutanoate + CO2 + NADH + H+ <=> D-erythro-3-Methylmalate + NAD+ (R00994, EC 1.1.1.85). Catalysed by 3-isopropylmalate dehydrogenase: Mjls_1891, Mjls_2611.

[Further reactions]
2-Oxoglutarate <=> L-Glutamate. L-Alanine + 2-Oxoglutarate <=> Pyruvate + L-Glutamate (R00258, EC 2.6.1.2). Catalysed by alanine-synthesizing transaminase: Mjls_0428.
2-Oxoglutarate => Succinyl-CoA. 2 Reduced ferredoxin + Succinyl-CoA + CO2 + 2 H+ <=> 2 Oxidized ferredoxin + 2-Oxoglutarate + CoA (R01197, EC 1.2.7.11, 1.2.7.3). Catalysed by 2-oxoglutarate/2-oxoacid ferredoxin oxidoreductase subunit alpha: Mjls_3572; 2-oxoglutarate/2-oxoacid ferredoxin oxidoreductase subunit beta: Mjls_3571.
2-Oxoglutarate => Succinyl-CoA. 2-Oxoglutarate + CoA + NAD+ <=> Succinyl-CoA + CO2 + NADH + H+ (R08549, EC 1.2.1.105). Catalysed by dihydrolipoyl dehydrogenase: Mjls_0624; multifunctional 2-oxoglutarate metabolism enzyme: Mjls_3987.
2-Oxoadipate => Glutaryl-CoA. 2-Oxoadipate + CoA + NAD+ <=> Glutaryl-CoA + CO2 + NADH + H+ (R01933, EC 1.2.1.-). Catalysed by dihydrolipoyl dehydrogenase: Mjls_0624.
3-Methyl-2-oxobutanoic acid => 2-Methylpropanoyl-CoA. 3-Methyl-2-oxobutanoic acid + CoA + NAD+ <=> 2-Methylpropanoyl-CoA + CO2 + NADH + H+ (R01210, EC 1.2.1.25). Catalysed by 2-oxoisovalerate dehydrogenase E1 component subunit alpha: Mjls_3631; 2-oxoisovalerate dehydrogenase E1 component subunit beta: Mjls_3630; dihydrolipoyl dehydrogenase: Mjls_0624; 2-oxoisovalerate dehydrogenase E2 component (dihydrolipoyl transacylase): Mjls_3629; 2-oxoisovalerate dehydrogenase E1 component: Mjls_1956.
2-Oxobutanoate <=> (S)-2-Aminobutanoate. (S)-2-Aminobutanoate + 2-Oxoglutarate <=> 2-Oxobutanoate + L-Glutamate (R10991, EC 2.6.1.42). Catalysed by branched-chain amino acid aminotransferase: Mjls_3319.
(S)-3-Methyl-2-oxopentanoic acid => (S)-2-Methylbutanoyl-CoA. (S)-3-Methyl-2-oxopentanoic acid + CoA + NAD+ <=> (S)-2-Methylbutanoyl-CoA + CO2 + NADH + H+ (R03171, EC 1.2.1.25). Catalysed by 2-oxoisovalerate dehydrogenase E1 component subunit alpha: Mjls_3631; 2-oxoisovalerate dehydrogenase E1 component subunit beta: Mjls_3630; dihydrolipoyl dehydrogenase: Mjls_0624; 2-oxoisovalerate dehydrogenase E2 component (dihydrolipoyl transacylase): Mjls_3629; 2-oxoisovalerate dehydrogenase E1 component: Mjls_1956.
alpha-Isopropylmalate => (2R,3S)-3-Isopropylmalate. (2R,3S)-3-Isopropylmalate <=> alpha-Isopropylmalate (R10170, EC 4.2.1.33). Catalysed by 3-isopropylmalate/(R)-2-methylmalate dehydratase large subunit: Mjls_1901; 3-isopropylmalate/(R)-2-methylmalate dehydratase small subunit: Mjls_1902.
(2R,3S)-3-Isopropylmalate => 4-Methyl-2-oxopentanoate. (2R,3S)-3-Isopropylmalate + NAD+ <=> 4-Methyl-2-oxopentanoate + CO2 + NADH + H+ (R10052, EC 1.1.1.85). Catalysed by 3-isopropylmalate dehydrogenase: Mjls_1891, Mjls_2611.
4-Methyl-2-oxopentanoate <=> L-Leucine. L-Leucine + 2-Oxoglutarate <=> 4-Methyl-2-oxopentanoate + L-Glutamate (R01090, EC 2.6.1.42). Catalysed by branched-chain amino acid aminotransferase: Mjls_3319.
4-Methyl-2-oxopentanoate => 3-Methylbutanoyl-CoA. 4-Methyl-2-oxopentanoate + CoA + NAD+ <=> 3-Methylbutanoyl-CoA + CO2 + NADH + H+ (R01651, EC 1.2.1.25). Catalysed by 2-oxoisovalerate dehydrogenase E1 component subunit alpha: Mjls_3631; 2-oxoisovalerate dehydrogenase E1 component subunit beta: Mjls_3630; dihydrolipoyl dehydrogenase: Mjls_0624; 2-oxoisovalerate dehydrogenase E2 component (dihydrolipoyl transacylase): Mjls_3629; 2-oxoisovalerate dehydrogenase E1 component: Mjls_1956.
2-(2'-Methylthio)ethylmalic acid <=> 3-(2'-Methylthio)ethylmalic acid (R08620, EC 4.2.1.170). Catalysed by 3-isopropylmalate/(R)-2-methylmalate dehydratase large subunit: Mjls_1901.
Links 2-Oxo-5-methylthiopentanoic acid and Homomethionine. 2-Oxo-5-methylthiopentanoic acid + L-Amino acid <=> Homomethionine + 2-Oxo acid (R08622, EC 2.6.1.-). Catalysed by branched-chain amino acid aminotransferase: Mjls_3319.
2-(3'-Methylthio)propylmalic acid <=> 3-(3'-Methylthio)propylmalic acid (R08624, EC 4.2.1.170). Catalysed by 3-isopropylmalate/(R)-2-methylmalate dehydratase large subunit: Mjls_1901.
Links 2-Oxo-6-methylthiohexanoic acid and Dihomomethionine. 2-Oxo-6-methylthiohexanoic acid + L-Amino acid <=> Dihomomethionine + 2-Oxo acid (R08626, EC 2.6.1.-). Catalysed by branched-chain amino acid aminotransferase: Mjls_3319.
2-(4'-Methylthio)butylmalic acid <=> 3-(4'-Methylthio)butylmalic acid (R08628, EC 4.2.1.170). Catalysed by 3-isopropylmalate/(R)-2-methylmalate dehydratase large subunit: Mjls_1901.
2-(5'-Methylthio)pentylmalic acid <=> 3-(5'-Methylthio)pentylmalic acid (R08634, EC 4.2.1.170). Catalysed by 3-isopropylmalate/(R)-2-methylmalate dehydratase large subunit: Mjls_1901.
2-(6'-Methylthio)hexylmalic acid <=> 3-(6'-Methylthio)hexylmalic acid (R08641, EC 4.2.1.170). Catalysed by 3-isopropylmalate/(R)-2-methylmalate dehydratase large subunit: Mjls_1901.
2-(7'-Methylthio)heptylmalic acid <=> 3-(7'-Methylthio)heptylmalic acid (R08645, EC 4.2.1.170). Catalysed by 3-isopropylmalate/(R)-2-methylmalate dehydratase large subunit: Mjls_1901.

Name of this pathway: 2-Oxocarboxylic acid metabolism - Mycobacterium sp. JLS
KEGG pathway mjl01210
Class: Pathway map

[Modules complete in this genome]
Valine/isoleucine biosynthesis, pyruvate => valine / 2-oxobutanoate => isoleucine (M00019)
Ornithine biosynthesis, glutamate => ornithine (M00028)
Ectoine biosynthesis, aspartate => ectoine (M00033)
Citrate cycle, first carbon oxidation, oxaloacetate => 2-oxoglutarate (M00010)
Citrate cycle, second carbon oxidation, 2-oxoglutarate => oxaloacetate (M00011)
Leucine biosynthesis, 2-oxoisovalerate => 2-oxoisocaproate (M00432)
Pyruvate oxidation, pyruvate => acetyl-CoA (M00307)
